Path2Models BMID000000142350: Biosynthesis of vancomycin group antibiotics
Organism: Megamonas hypermegale ART12/1
1 reaction and 1 gene.
The model assigns no subsystems; reactions are grouped by the KEGG pathway of their KEGG reaction, so a group may be only a fragment of its pathway. Arrows are two-way because the pipeline did not curate directions.

1. dTDPglucose 4,6-hydro-lyase, EC 4.2.1.46
   H2O + dTDP-4-dehydro-6-deoxy-alpha-D-glucose ⇌ dTDP-alpha-D-glucose  (intracellular)
   Genes: MHY_02490